One subsystem of Rectum.out.p_ctg.gfa.seq.fa.len.circular.fa.121 (ParkinsonLab/ChickenGIT_modeling), a genome-scale metabolic model of an organism or community that the file does not name: 12 reactions and 1 gene.

1. L-cysteinylglycine dipeptidase, EC 3.4.13.18
   H2O + Cys-Gly => Glycine + L-Cysteine  (cytosol)
   Genes: Rectum_out_p_ctg_gfa_seq_fa_len_circular_872452_871034

2. Nalpha-(beta-alanyl)-L-histidine hydrolase, EC 3.4.13.18
   H2O + Carnosine <=> beta-Alanine + L-Histidine  (cytosol)
   Genes: Rectum_out_p_ctg_gfa_seq_fa_len_circular_872452_871034

3. alpha-Aminobutyryl histidine hydrolase, EC 3.4.13.18
   H2O + Homocarnosine <=> L-Histidine + GABA  (cytosol)
   Genes: Rectum_out_p_ctg_gfa_seq_fa_len_circular_872452_871034

4. L-alanyl-gamma-L-glutamate peptidase, EC 3.4.13.18
   H2O + L-alanine-L-glutamate <=> L-Glutamate + L-Alanine  (cytosol)
   Genes: Rectum_out_p_ctg_gfa_seq_fa_len_circular_872452_871034

5. aminopeptidase, EC 3.4.13.18
   H2O + ala-L-asp-L => L-Alanine + L-Aspartate  (cytosol)
   Genes: Rectum_out_p_ctg_gfa_seq_fa_len_circular_872452_871034

6. aminopeptidase, EC 3.4.13.18
   H2O + Gly-Met => L-Methionine + Glycine  (cytosol)
   Genes: Rectum_out_p_ctg_gfa_seq_fa_len_circular_872452_871034

7. aminopeptidase, EC 3.4.13.18
   H2O + gly-asp-L => Glycine + L-Aspartate  (cytosol)
   Genes: Rectum_out_p_ctg_gfa_seq_fa_len_circular_872452_871034

8. aminopeptidase, EC 3.4.13.18
   H2O + Ala-Gln => L-Glutamine + L-Alanine  (cytosol)
   Genes: Rectum_out_p_ctg_gfa_seq_fa_len_circular_872452_871034

9. aminopeptidase, EC 3.4.13.18
   H2O + L-alanylglycine => L-Alanine + Glycine  (cytosol)
   Genes: Rectum_out_p_ctg_gfa_seq_fa_len_circular_872452_871034

10. aminopeptidase, EC 3.4.13.18
   H2O + Ala-His => L-Alanine + L-Histidine  (cytosol)
   Genes: Rectum_out_p_ctg_gfa_seq_fa_len_circular_872452_871034

11. aminopeptidase, EC 3.4.13.18
   H2O + Ala-Leu => L-Alanine + L-Leucine  (cytosol)
   Genes: Rectum_out_p_ctg_gfa_seq_fa_len_circular_872452_871034

12. aminopeptidase, EC 3.4.13.18
   H2O + Gly-Gln => L-Glutamine + Glycine  (cytosol)
   Genes: Rectum_out_p_ctg_gfa_seq_fa_len_circular_872452_871034

Subsystem: muropeptide degradation